One subsystem of p-thermo_repair (HaijiaoShi/BIM), a genome-scale metabolic model of an organism or community that the file does not name: 10 reactions and 20 genes.

reaction | equation | compartment | EC | gene rule | PMID
L-Aspartic acid:oxygen oxidoreductase (deaminating) | L-Aspartate + H2O + Oxygen → H2O2 + Ammonium + Oxaloacetate | cytosol | 1.4.3.2, 1.4.3.16 | RTMO03769 | -
L-Aspartate:2-oxoglutarate aminotransferase | 2-Oxoglutarate + L-Aspartate ⇌ L-Glutamate + Oxaloacetate | cytosol | 2.6.1.1 | RTMO03310 or RTMO04309 | -
L-Phenylalanine:2-oxoglutarate aminotransferase | 2-Oxoglutarate + L-Phenylalanine ⇌ L-Glutamate + Phenylpyruvate | cytosol | 2.6.1.57, 2.6.1.5, 2.6.1.9, 2.6.1.1 | RTMO00246 or RTMO03134 or RTMO04309 or RTMO03795 or RTMO00859 or RTMO03310 | -
L-tyrosine:2-oxoglutarate aminotransferase | 3-(4-Hydroxyphenyl)pyruvate + L-Glutamate ⇌ 2-Oxoglutarate + L-Tyrosine | cytosol | 2.6.1.5, 2.6.1.57 | RTMO00246 or RTMO04309 or RTMO03795 or RTMO00859 or RTMO03134 or RTMO03310 | -
5-Amino-2-oxopentanoate:2-oxoglutarate aminotransferase | L-Glutamate + 3-(Imidazol-4-yl)-2-oxopropyl → 2-Oxoglutarate + L-Histidinol | cytosol | 2.6.1.9 | RTMO03795 | -
aromatic-amino-acid transaminase | 4-Methylthio-2-oxobutanoic + L-Glutamate → 2-Oxoglutarate + L-Methionine | cytosol | 2.6.1.57 | RTMO00246 or RTMO00859 or RTMO03134 | -
L-phenylalanine:NAD+ oxidoreductase (deaminating) | H2O + NAD+ + L-Phenylalanine → H+ + NADH + Ammonium + Phenylpyruvate | cytosol | 1.4.1.20 | RTMO00140 | -
succinate-semialdehyde:NAD+ oxidoreductase | H2O + NAD+ + Succinate semialdehyde → 2 H+ + NADH + Succinate | cytosol | 1.2.1.16, 1.2.1.24 | RTMO01756 or RTMO01696 or RTMO00273 | -
succinate-semialdehyde:NADP+ oxidoreductase | H2O + NADP+ + Succinate semialdehyde → 2 H+ + NADPH + Succinate | cytosol | 1.2.1.16, 1.2.1.79 | RTMO01756 or RTMO01696 or RTMO00273 | -
Alcohol dehydrogenase (ethanol) | Acetaldehyde + H+ + NADH ⇌ Ethanol + NAD+ | cytosol | 1.1.1.1 | RTMO01820 or RTMO03537 or RTMO02838 or RTMO02777 or RTMO01391 or RTMO00469 or RTMO00911 or RTMO02626 or RTMO01824 | -

Subsystem: 00350 - Tyrosine metabolism